Pathway: beta-Lactam resistance - Salmonella enterica subsp. enterica serovar Typhimurium LT2
KEGG pathway stm01501
Organism: Salmonella enterica subsp. enterica serovar Typhimurium LT2 (Prokaryotes > Bacteria > Enterobacteria > Salmonella)
Genes are placed on KEGG's reference pathway by orthology. The organism may not use every step.
Class: Human Diseases > Drug resistance: antimicrobial

The beta-lactam antibiotics are the most widely used group of antibiotics, which exert their effect by interfering with the structural crosslinking of peptidoglycans in bacterial cell walls. Over the past decades, a rapid increase in the number of beta-lactam-resistant clinical isolates is observed. Bacterial resistance to beta-lactam antibiotics can be achieved by any of the following strategies: producing inactivating enzymes called beta-lactamases, altering the beta-lactam targets of penicillin-binding proteins (PBPs), reducing transport of beta-lactams into the periplasmic space via changes in porins, and using the mechanisms for exclusion of beta-lactams by way of efflux pumps. Resistance may result from intrinsic properties of organisms, through gene mutations, and through plasmid- and transposon-specified genes.

[Interactions and regulation (reference wiring, genes placed by orthology)]
ompF activates beta-Lactam antibiotics.
beta-Lactam antibiotics inhibits mrcA, mrdA/STM1910 [mrdA], ftsI/STM1836 [ftsI] and the complex of acrB + acrA + tolC/STM0350 [oprM].
beta-Lactam antibiotics indirectly activates ampG and oppA group (oppA, mppA, oppB, oppC, oppD, oppF).
oppA group indirectly activates nagZ.
ampG indirectly activates nagZ.
ompC activates beta-Lactam antibiotics.
STM3737 [bla2] inhibits beta-Lactam antibiotics.

[Genes]
ompF (STM0999): phosphoporin PhoE [K09476]
ompC (STM2267): porin OmpC [K09475]
ampG (STM0444): muropeptide transporter AmpG [K08218]
nagZ (STM1209): beta-N-acetylhexosaminidase [K01207; EC 3.2.1.52]
oppA (STM1746): oligopeptide transport protein with chaperone properties [K15580]
mppA (STM1679): oligopeptide ABC transporter substrate-binding protein OppA [K15580]
oppB (STM1745): oligopeptide transporter permease [K15581]
oppC (STM1744): peptide ABC transporter permease [K15582]
oppD (STM1743): oligopeptide ABC transporter ATP-binding protein OppD [K15583]
oppF (STM1742): oligopeptide ABC transporter ATP-binding protein OppF [K10823]
acrA (STM0476): efflux transporter periplasmic adaptor subunit [K03585]
acrB (STM0475): aminoglycoside/multidrug transporter permease [K18138]
STM0350: homology to outer membrane efflux protein [K18139]
tolC (STM3186): outer membrane channel [K12340]
mrcA (STM3493): peptidoglycan synthetase [K05366; EC 2.4.99.28, 3.4.16.4]
mrdA (STM0640): penicillin-binding protein 2 [K05515; EC 3.4.16.4]
STM1910: penicillin-binding protein 2 [K05515; EC 3.4.16.4]
ftsI (STM0122): peptidoglycan glycosyltransferase FtsI [K03587; EC 3.4.16.4]
STM1836: peptidoglycan synthase [K03587; EC 3.4.16.4]
STM3737: putative Zn-dependent hydrolase [K17837; EC 3.5.2.6]
